One subsystem of Francisella tularensis subsp. novicida U112 SEED model (ModelSEED/ProjectNotebooks), a genome-scale metabolic model of Francisella tularensis subsp. novicida U112: 3 reactions and 2 genes.

reaction | equation | compartment | EC | gene rule | PMID
MECDPDH | NADH + H+ + 2-C-methyl-D-erythritol2-4-cyclodiphosphate => H2O + NAD + 1-Hydroxy-2-methyl-2-butenyl 4-diphosphate | cytosol | - | peg.1065 | -
1-hydroxy-2-methyl-2-(E)-butenyl 4-diphosphate reductase (ipdp) | NADH + H+ + 1-Hydroxy-2-methyl-2-butenyl 4-diphosphate => H2O + NAD + Isopentenyldiphosphate | cytosol | 1.17.1.2 | peg.348 | -
1-hydroxy-2-methyl-2-(E)-butenyl 4-diphosphate reductase (dmpp) | NADH + H+ + 1-Hydroxy-2-methyl-2-butenyl 4-diphosphate => H2O + NAD + DMAPP | cytosol | 1.17.1.2 | peg.348 | -

Genes: peg.348, peg.1065

Subsystem: Isoprenoid Biosynthesis